1977873.0 (lanl/friendlyNets): Terpenoid backbone biosynthesis
Organism: Acinetobacter sp. ANC 3813
11 reactions and 6 genes.
The model file names no subsystems; reactions are grouped by the subsystem or pathway that their identifiers have in BiGG, VMH, KEGG or MetaCyc, so a group may be only a fragment of its pathway.

1. 1-Deoxy-D-xylulose-5-phosphate isomeroreductase, EC 1.1.1.267
   2-C-methyl-D-erythritol4-phosphate + NADP <=> NADPH + H+ + 1-deoxy-D-xylulose5-phosphate  (cytosol)
   Genes: WP_086211937.1

2. CTP: 2-C-Methyl-D-erythritol 4-phosphate cytidylyltransferase, EC 2.7.7.60
   CTP + 2-C-methyl-D-erythritol4-phosphate => PPi + 4--cytidine5-diphospho-2-C-methyl-D-erythritol  (cytosol)
   Genes: WP_086213378.1

3. ATP:4-(Cytidine 5'-diphospho)-2-C-methyl-D-erythritol 2-phosphotransferase, EC 2.7.1.148
   4--cytidine5-diphospho-2-C-methyl-D-erythritol + ATP => ADP + H+ + 2-phospho-4--cytidine5-diphospho-2-C-methyl-D-erythritol  (cytosol)
   Genes: WP_086211374.1

4. 2-Phospho-4-(cytidine 5'-diphospho)-2-C-methyl-D-erythritol CMP-lyase (cyclizing), EC 4.6.1.12
   2-phospho-4--cytidine5-diphospho-2-C-methyl-D-erythritol <=> 2-C-methyl-D-erythritol2-4-cyclodiphosphate + CMP  (cytosol)
   Genes: WP_086213821.1

5. (E)-4-hydroxy-3-methylbut-2-en-1-yl-diphosphate:oxidized ferredoxinoxidoreductase (hydrating), EC 1.17.7.1
   2 H+ + 2-C-methyl-D-erythritol2-4-cyclodiphosphate + 2 Reducedferredoxin => H2O + 1-Hydroxy-2-methyl-2-butenyl 4-diphosphate + 2 Oxidizedferredoxin  (cytosol)

6. 1-hydroxy-2-methyl-2-(E)-butenyl 4-diphosphate reductase (dmpp), EC 1.17.1.2
   1-Hydroxy-2-methyl-2-butenyl 4-diphosphate + NADH + H+ => DMAPP + H2O + NAD  (cytosol)
   Genes: WP_086213134.1

7. Dimethylallyl-diphosphate:isopentenyl-diphosphate, EC 2.5.1.1
   Isopentenyldiphosphate + DMAPP => PPi + H+ + Geranyldiphosphate  (cytosol)

8. Geranyl-diphosphate:isopentenyl-diphosphate geranyltrans-transferase, EC 2.5.1.10
   Geranyldiphosphate + Isopentenyldiphosphate => PPi + H+ + Farnesyldiphosphate  (cytosol)
   Genes: WP_086211650.1

9. (2E,6E)-farnesyl-diphosphate:isopentenyl-diphosphate farnesyltranstransferase (adding 4 isopentenyl units), EC 2.5.1.30
   4 Isopentenyldiphosphate + Farnesyldiphosphate => 4 PPi + 4 H+ + all-trans-Heptaprenyl diphosphate  (cytosol)

10. isopentenyl-diphosphate:NAD(P)+ oxidoreductase, EC 1.17.1.2
   NADPH + H+ + 1-Hydroxy-2-methyl-2-butenyl 4-diphosphate => H2O + NADP + Isopentenyldiphosphate  (cytosol)
   Genes: WP_086213134.1

11. (2E,6E)-farnesyl-diphosphate:isopentenyl-diphosphate cistransferase (adding 8 isopentenyl units), EC 2.5.1.31
   7 Isopentenyldiphosphate + trans,trans,cis-Geranylgeranyl diphosphate => 7 PPi + 7 H+ + Bactoprenyl diphosphate  (cytosol)